Organism: Alcaligenes faecalis subsp. faecalis NBRC 13111
Category: Metabolite Pathway / Metabolic
Propagated by homology from SMP0000994

Description
The biosynthesis of Valine and L-leucine from pyruvic acid starts with pyruvic acid interacting with a hydrogen ion through a acetolactate synthase / acetohydroxybutanoate synthase resulting in a release of a carbon dioxide, a (S)-2-acetolactate. The latter compound then interacts with a hydrogen ion through a NADPH-driven acetohydroxy acid isomeroreductase resulting in the release of a NADP, a (R) 2,3-dihydroxy-3-methylvalerate. The latter compound is then dehydrated by a dihydroxy acid dehydratase resulting in the release of a water molecule an 3-methyl-2-oxovaleric acid. The 3-methyl-2-oxovaleric acid can produce an L-valine by interacting with a L-glutamic acid through a Valine Transaminase resulting in the release of a Oxoglutaric acid and a L-valine. The 3-methyl-2-oxovaleric acid then interacts with an acetyl-CoA and a water molecule through a 2-isopropylmalate synthase resulting in the release of a hydrogen ion, a Coenzyme A and a 2-Isopropylmalic acid. The isopropylimalic acid is then hydrated by interacting with a isopropylmalate isomerase resulting in a 3-isopropylmalate. This compound then interacts with an NAD driven 3-isopropylmalate dehydrogenase resulting in a NADH, a hydrogen ion and a 2-isopropyl-3-oxosuccinate. The latter compound then interacts with hydrogen ion spontaneously resulting in a carbon dioxide and a ketoleucine. The ketoleucine then interacts with a L-glutamic acid through a branched-chain amino-acid aminotransferase resulting in the oxoglutaric acid and L-leucine.

Pathway: Secondary Metabolites: Valine and L-Leucine Biosynthesis from Pyruvate (SMP0463086)